MetaCyc:inosine-5'-phosphate biosynthesis II in an organism or community that the file does not name
Subsystem of Model Exported from COBRA Toolbox (emilpaulitz/PCM), a genome-scale metabolic model of an organism or community that the file does not name. It holds 5 reactions and 5 genes.

reaction | equation | compartment | EC | gene rule | PMID
R01127: IMP 1,2-hydrolase (decyclizing) | H2O, water + Inosine 5-Monophosphate <-> 5-Formamidoimidazole-4-carboxamide ribotide | chloroplast | 3.5.4.10 | LOC110898870 or lcl_NC_035445.2_prot_XP_022001419.1_2457 | -
R04209: 1-(5-phospho-D-ribosyl)-5-amino-4-imidazolecarboxylate carboxy-lyase | H+, proton + 5-amino-1-(5-phosphonato-D-ribosyl)imidazolium-4-carboxylate <-> CO2, carbon dioxide + 5-Aminoimidazole ribonucleotide | chloroplast | 4.1.1.21 | LOC110936856 or LOC110941521 | -
PIMCARCL_h: PIMCAR carboxy-lyase | CO2, carbon dioxide + 5-Aminoimidazole ribonucleotide -> H+, proton + 5-amino-1-(5-phosphonato-D-ribosyl)imidazolium-4-carboxylate | chloroplast | 4.1.1.21 | LOC110936856 or LOC110941521 | -
SAICARS_h: SAICAR synthetase | Adenosine 5-triphosphate + Aspartate + 5-amino-1-(5-phosphonato-D-ribosyl)imidazolium-4-carboxylate -> Adenosine 5-diphosphate + Orthophosphate + 2 H+, proton + (2S)-2-[5-amino-1-(5-O-phosphonato-beta-D-ribosyl)imidazole-4-carboxamido]succinate | chloroplast | 6.3.2.6 | LOC110915565 | -
R04559: 1-(5'-phosphoribosyl)-5-amino-4-(N-succinocarboxamide)-imidazole AMP-lyase | (2S)-2-[5-amino-1-(5-O-phosphonato-beta-D-ribosyl)imidazole-4-carboxamido]succinate -> Fumarate + 5-amino-1-(5-phospho-D-ribosyl)imidazole-4-carboxamide | chloroplast | 4.3.2.2 | - | -

Genes: LOC110898870, lcl_NC_035445.2_prot_XP_022001419.1_2457, LOC110936856, LOC110941521, LOC110915565